Listeria_monocytogenes_FSL_R2_561 (opencobra/cobratoolbox): Citric acid cycle
Organism: Listeria monocytogenes
11 reactions and 7 genes.

reaction | equation | compartment | EC | gene rule | PMID
aconitase | Citrate <=> Isocitrate | cytosol | 4.2.1.3 | 393126.8.peg.1723 | -
aconitase (half-reaction B, Isocitrate hydro-lyase) | H2O + cis-Aconitate <=> Isocitrate | cytosol | 4.2.1.3 | 393126.8.peg.1723 | -
isocitrate dehydrogenase (NADP) | NADP+ + Isocitrate => NADPH + CO2 + 2-Oxoglutarate | cytosol | - | 393126.8.peg.1646 | -
aconitase (half-reaction A, Citrate hydro-lyase) | Citrate <=> H2O + cis-Aconitate | cytosol | 4.2.1.3 | 393126.8.peg.1723 | -
fumarate reductase | Fumarate + Menaquinol 8 => Menaquinone 8 + Succinate | cytosol | - | 393126.8.peg.361 | -
fumarate reductase | Fumarate + 2-Demethylmenaquinol 8 => 2-Demethylmenaquinone 8 + Succinate | cytosol | 1.3.99.1 | 393126.8.peg.361 | -
fumarate reductase | Fumarate + Ubiquinol-8 => Succinate + Ubiquinone-8 | cytosol | - | - | -
fumarase | H2O + Fumarate <=> (S)-malate(2-) | cytosol | 4.2.1.2 | 393126.8.peg.2314 | -
malic enzyme (NAD) | NAD+ + (S)-malate(2-) => CO2 + NADH + pyruvate | cytosol | 1.1.1.38, 1.1.1.39 | 393126.8.peg.2000 | -
pyruvate carboxylase | ATP + pyruvate + Bicarbonate => H+ + phosphate + ADP + Oxaloacetate | cytosol | 6.4.1.1 | 393126.8.peg.1102 | -
Oxaloacetate synthase, reversible | H+ + CoA + Citrate <=> H2O + Acetyl-CoA + Oxaloacetate | cytosol | - | 393126.8.peg.1647 | -

Genes: 393126.8.peg.1723, 393126.8.peg.361, 393126.8.peg.2314, 393126.8.peg.1646, 393126.8.peg.2000, 393126.8.peg.1647, 393126.8.peg.1102